tarmodel_candida (hongzhonglu/AlphaGEM): NAD Metabolism
Organism: an organism or community that the file does not name
4 reactions and 4 genes.
The model file names no subsystems; reactions are grouped by the subsystem or pathway that their identifiers have in BiGG, VMH, KEGG or MetaCyc, so a group may be only a fragment of its pathway.

1. NAD synthase, EC 6.3.5.1
   H2O + L-glutamine + deamido-NAD(+) + ATP => H+ + L-glutamate + diphosphate + AMP + NAD  (cytosol)
   Genes: Q5ALW6
   Evidence: PMID 12771147

2. nicotinamide-nucleotide adenylyltransferase, EC 2.7.7.1, 2.7.7.18
   NMN + H+ + ATP => diphosphate + NAD  (nucleus)
   Genes: A0A1D8PRN2 or A0A1D8PRN2
   Evidence: PMID 15078171

3. purine-nucleoside phosphorylase, EC 2.4.2.1, 2.4.2.28, 3.2.2.3
   nicotinamide riboside + phosphate => nicotinamide + H+ + alpha-D-ribose 1-phosphate(2-)  (cytosol)
   Genes: A0A1D8PJL8
   Evidence: PMID 17482543

4. nicotinamide N-methyltransferase, EC 2.1.1.-
   S-adenosyl-L-methionine + nicotinamide => S-adenosyl-L-homocysteine + 1-methylnicotinamide  (cytosol)
   Genes: Q5A013
   Evidence: PMID 12736687

Genes: Q5ALW6, Q5A013, A0A1D8PRN2, A0A1D8PJL8